Cell Envelope Biosynthesis in Duganella sp. CF402
Subsystem of Duganella_sp_CF402 (ranjanpornl/smetana_tests), a genome-scale metabolic model of Duganella sp. CF402. It holds 9 reactions and 9 genes.
The model file names no subsystems; reactions are grouped by the subsystem or pathway that their identifiers have in BiGG, VMH, KEGG or MetaCyc, so a group may be only a fragment of its pathway.

1. D-alanine-D-alanine ligase (reversible), EC 6.3.2.4
   2 D-Alanine + ATP ⇌ ADP + D-Alanyl-D-alanine + H+ + Phosphate  (cytosol)
   Genes: Ga0066743_4170
   Rhea 11224, 11225; KEGG R01150; MetaNetX MNXR95678

2. UDP-N-acetylmuramoyl-L-alanyl-D-glutamyl-meso-2,6-diaminopimeloyl-D-alanyl-D-alanine synthetase, EC 6.3.2.10
   D-Alanyl-D-alanine + ATP + UDP-N-acetylmuramoyl-L-alanyl-D-gamma-glutamyl-meso-2,6-diaminopimelate → ADP + H+ + Phosphate + UDP-N-acetylmuramoyl-L-alanyl-D-glutamyl-meso-2,6-diaminopimeloyl-D-alanyl-D-alanine  (cytosol)
   Genes: Ga0066743_4176
   MetaNetX MNXR105094

3. Phospho-N-acetylmuramoyl-pentapeptide-transferase (meso-2,6-diaminopimelate), EC 2.7.8.13
   Undecaprenyl phosphate + UDP-N-acetylmuramoyl-L-alanyl-D-glutamyl-meso-2,6-diaminopimeloyl-D-alanyl-D-alanine → Undecaprenyl-diphospho-N-acetylmuramoyl-L-alanyl-D-glutamyl-meso-2,6-diaminopimeloyl-D-alanyl-D-alanine + UMP  (cytosol)
   Genes: Ga0066743_4175
   MetaNetX MNXR102373

4. UDP-N-acetylglucosamine-N-acetylmuramyl-(pentapeptide)pyrophosphoryl-undecaprenol N-acetylglucosamine transferase, EC 2.4.1.227
   UDP-N-acetyl-D-glucosamine + Undecaprenyl-diphospho-N-acetylmuramoyl-L-alanyl-D-glutamyl-meso-2,6-diaminopimeloyl-D-alanyl-D-alanine → H+ + Undecaprenyl-diphospho-N-acetylmuramoyl-(N-acetylglucosamine)-L-ala-D-glu-meso-2,6-diaminopimeloyl-D-ala-D-ala + UDP  (cytosol)
   Genes: Ga0066743_4172
   Rhea 31227, 31228; KEGG R05032, R06174; MetaNetX MNXR139325

5. UTP-glucose-1-phosphate uridylyltransferase (irreversible), EC 2.7.7.64, 2.7.7.9
   D-Glucose 1-phosphate + H+ + UTP → Diphosphate + UDPglucose  (cytosol)
   Genes: Ga0066743_1440
   Rhea 19889, 19890; KEGG R00289; MetaNetX MNXR143121

6. Glutamate racemase, EC 5.1.1.3
   D-Glutamate ⇌ L-Glutamate  (cytosol)
   Genes: Ga0066743_1935 or Ga0066743_3937
   Rhea 12813, 12814; KEGG R00260; MetaNetX MNXR100288

7. Mannose-1-phosphate guanylyltransferase (GDP), EC 2.7.7.22
   GDP + H+ + D-Mannose 1-phosphate → GDP-D-mannose + Phosphate  (cytosol)
   Genes: Ga0066743_3515 or Ga0066743_5475
   Rhea 12905, 12906; KEGG R00883; MetaNetX MNXR101376

8. Undecaprenyl-diphosphatase (periplasm)
   H2O + Undecaprenyl diphosphate → H+ + Phosphate + Undecaprenyl phosphate  (extracellular space)
   Rhea 17069, 17070; MetaNetX MNXR105042

9. Undecaprenyl phosphate transport (external to cytoplasm)
   Undecaprenyl phosphate [extracellular space] → Undecaprenyl phosphate [cytosol]
   MetaNetX MNXR105045

Genes: Ga0066743_4170, Ga0066743_1440, Ga0066743_1935, Ga0066743_3937, Ga0066743_3515, Ga0066743_5475, Ga0066743_4175, Ga0066743_4172, Ga0066743_4176